Pathway: Pyruvate metabolism - Acinetobacter baumannii AYE
KEGG pathway aby00620
Organism: Acinetobacter baumannii AYE (Prokaryotes > Bacteria > other Gammaproteobacteria > Acinetobacter)
Derived from the reference map by orthology, which does not show that the pathway is active here.
Class: Metabolism > Carbohydrate metabolism

Pyruvate oxidation, pyruvate => acetyl-CoA (module M00307, complete in this genome)
(1) Pyruvate + Thiamin diphosphate => 2-(alpha-Hydroxyethyl)thiamine diphosphate. Pyruvate + Thiamin diphosphate <=> 2-(alpha-Hydroxyethyl)thiamine diphosphate + CO2 (R00014, EC 1.2.4.1). Catalysed by pyruvate dehydrogenase E1 component: aceE (ABAYE0157).
(2) 2-(alpha-Hydroxyethyl)thiamine diphosphate + Enzyme N6-(lipoyl)lysine <=> [Dihydrolipoyllysine-residue acetyltransferase] S-acetyldihydrolipoyllysine + Thiamin diphosphate (R03270, EC 1.2.4.1). Catalysed by pyruvate dehydrogenase E1 component: aceE.
(3) [Dihydrolipoyllysine-residue acetyltransferase] S-acetyldihydrolipoyllysine <=> Acetyl-CoA + Enzyme N6-(dihydrolipoyl)lysine. Acetyl-CoA + Enzyme N6-(dihydrolipoyl)lysine <=> CoA + [Dihydrolipoyllysine-residue acetyltransferase] S-acetyldihydrolipoyllysine (R02569, EC 2.3.1.12). Catalysed by pyruvate dehydrogenase E2 component (dihydrolipoyllysine-residue acetyltransferase): aceF (ABAYE0158), acoC (ABAYE1946).
- Alternative to steps 1-3: Pyruvate => Acetyl-CoA. Pyruvate + CoA + NAD+ <=> Acetyl-CoA + CO2 + NADH + H+ (R00209, EC 1.2.1.104). Catalysed by pyruvate dehydrogenase E1 component: aceE; dihydrolipoyl dehydrogenase: ABAYE0505, lpd (ABAYE0782), acoD (ABAYE1945); pyruvate dehydrogenase E2 component (dihydrolipoyllysine-residue acetyltransferase): aceF, acoC.
(4) Enzyme N6-(dihydrolipoyl)lysine <=> Enzyme N6-(lipoyl)lysine. Enzyme N6-(dihydrolipoyl)lysine + NAD+ <=> Enzyme N6-(lipoyl)lysine + NADH + H+ (R07618, EC 1.8.1.4). Catalysed by dihydrolipoyl dehydrogenase: ABAYE0505, lpd, acoD.

Phosphate acetyltransferase-acetate kinase pathway, acetyl-CoA => acetate (module M00579, complete in this genome)
(1) Acetyl-CoA <=> Acetyl phosphate. Acetyl-CoA + Orthophosphate <=> CoA + Acetyl phosphate (R00230, EC 2.3.1.8). Catalysed by phosphate acetyltransferase: pta (ABAYE3283).
(2) Acetyl phosphate <=> Acetate. ATP + Acetate <=> ADP + Acetyl phosphate (R00315, EC 2.7.2.1). Catalysed by acetate kinase: ack (ABAYE3282).

CAM (Crassulacean acid metabolism), dark (module M00168, complete in this genome)
(1) Phosphoenolpyruvate + CO2 => Oxaloacetate. Orthophosphate + Oxaloacetate <=> H2O + Phosphoenolpyruvate + CO2 (R00345, EC 4.1.1.31). Catalysed by phosphoenolpyruvate carboxylase: ppc (ABAYE0028).
(2) Oxaloacetate <=> (S)-Malate. (S)-Malate + NAD+ <=> Oxaloacetate + NADH + H+ (R00342, EC 1.1.1.37). Catalysed by malate dehydrogenase: mdh (ABAYE0465).

Further reactions
- (S)-Malate <=> Pyruvate + CO2. (S)-Malate + NADP+ <=> Pyruvate + CO2 + NADPH + H+ (R00216, EC 1.1.1.40). Catalysed by malate dehydrogenase (oxaloacetate-decarboxylating)(NADP+): ABAYE1138.
- Pyruvate <=> Phosphoenolpyruvate. ATP + Pyruvate + H2O <=> AMP + Phosphoenolpyruvate + Orthophosphate (R00199, EC 2.7.9.2). Catalysed by pyruvate, water dikinase: ppsA (ABAYE1391).
- Acetate <=> Acetyl adenylate. ATP + Acetate <=> Diphosphate + Acetyl adenylate (R00316, EC 6.2.1.1). Catalysed by acetyl-CoA synthetase: acs (ABAYE0179), ABAYE1413, ABAYE3766.
- Acetyl adenylate <=> Acetyl-CoA. Acetyl adenylate + CoA <=> AMP + Acetyl-CoA (R00236, EC 6.2.1.1). Catalysed by acetyl-CoA synthetase: acs, ABAYE1413, ABAYE3766.
- Acetyl-CoA => Acetoacetyl-CoA. 2 Acetyl-CoA <=> CoA + Acetoacetyl-CoA (R00238, EC 2.3.1.9). Catalysed by acetyl-CoA C-acetyltransferase: putative thiolase (ABAYE0629), ABAYE0638, ABAYE1513, ABAYE1916.
- Acetyl-CoA => (S)-Malate. (S)-Malate + CoA <=> Acetyl-CoA + H2O + Glyoxylate (R00472, EC 2.3.3.9). Catalysed by malate synthase: glcB (ABAYE2053).
- (S)-Malate <=> Pyruvate. (S)-Malate + NAD+ <=> Pyruvate + CO2 + NADH + H+ (R00214, EC 1.1.1.38). Catalysed by malate dehydrogenase (oxaloacetate-decarboxylating): sfcA (ABAYE3731).
- Acetate <=> Acetyl-CoA. Succinyl-CoA + Acetate <=> Acetyl-CoA + Succinate (R10343, EC 2.8.3.18). Catalysed by succinyl-CoA:acetate CoA-transferase: ABAYE0257.
- Acetyl-CoA => Malonyl-CoA. ATP + Acetyl-CoA + HCO3- <=> ADP + Orthophosphate + Malonyl-CoA (R00742, EC 6.4.1.2). Catalysed by acetyl-CoA carboxylase, biotin carboxylase subunit: accC (ABAYE1537); acetyl-CoA carboxylase carboxyl transferase subunit alpha: accA (ABAYE3153); acetyl-CoA carboxylase carboxyl transferase subunit beta: accD (ABAYE0614); acetyl-CoA carboxylase biotin carboxyl carrier protein: accB (ABAYE1538); acetyl-CoA/propionyl-CoA/long-chain acyl-CoA carboxylase, biotin carboxylase, biotin carboxyl carrier protein: bccA (ABAYE2438).
- Acetyl-CoA => alpha-Isopropylmalate. alpha-Isopropylmalate + CoA <=> Acetyl-CoA + 3-Methyl-2-oxobutanoic acid + H2O (R01213, EC 2.3.3.13). Catalysed by 2-isopropylmalate synthase: leuA (ABAYE3292).
- Pyruvate <=> (R)-Lactate. (R)-Lactate + Quinone <=> Pyruvate + Hydroquinone (R11591, EC 1.1.5.12). Catalysed by D-lactate dehydrogenase (quinone): dld (ABAYE3796).
- (R)-Lactate <=> Pyruvate. (R)-Lactate + NAD+ <=> Pyruvate + NADH + H+ (R00704, EC 1.1.1.28). Catalysed by D-lactate dehydrogenase (quinone): dld.
- Oxaloacetate <=> Phosphoenolpyruvate. GTP + Oxaloacetate <=> GDP + Phosphoenolpyruvate + CO2 (R00431, EC 4.1.1.32). Catalysed by phosphoenolpyruvate carboxykinase (GTP): pckG (ABAYE0818).
- Oxaloacetate <=> Phosphoenolpyruvate. ITP + Oxaloacetate <=> IDP + Phosphoenolpyruvate + CO2 (R00726, EC 4.1.1.32). Catalysed by phosphoenolpyruvate carboxykinase (GTP): pckG.
- (S)-Malate <=> Fumarate. (S)-Malate <=> Fumarate + H2O (R01082, EC 4.2.1.2). Catalysed by fumarate hydratase, class I: fumA (ABAYE3284); fumarate hydratase, class II: fumC (ABAYE1563).
- (S)-Malate <=> Oxaloacetate. (S)-Malate + FAD <=> Oxaloacetate + FADH2 (R01257, EC 1.1.5.4). Catalysed by malate dehydrogenase (quinone): mqo (ABAYE2869).
- (S)-Lactate => Pyruvate. (S)-Lactate + 2 Ferricytochrome c <=> Pyruvate + 2 Ferrocytochrome c + 2 H+ (R00196, EC 1.1.2.3). Catalysed by L-lactate dehydrogenase (cytochrome): lldD (ABAYE3797).
- Ethanol <=> Acetaldehyde. Ethanol + NADP+ <=> Acetaldehyde + NADPH + H+ (R00746, EC 1.1.1.2). Catalysed by alcohol/geraniol dehydrogenase (NADP+): ABAYE0043.
- Acetaldehyde <=> Acetate. Acetaldehyde + NAD+ + H2O <=> Acetate + NADH + H+ (R00710, EC 1.2.1.3). Catalysed by aldehyde dehydrogenase (NAD+): putative aldehyde dehydrogenase (ABAYE1066), ald1 (ABAYE1460).
- Acetaldehyde <=> Acetate. Acetaldehyde + NADP+ + H2O <=> Acetate + NADPH + H+ (R00711, EC 1.2.1.-). Catalysed by aldehyde dehydrogenase: ald1.
- Ethanol <=> Acetaldehyde. Ethanol + NAD+ <=> Acetaldehyde + NADH + H+ (R00754, EC 1.1.1.1). Catalysed by S-(hydroxymethyl)glutathione dehydrogenase / alcohol dehydrogenase: frmA (ABAYE1861), adhC (p3ABAYE0024); alcohol dehydrogenase: ABAYE1463.
- (R)-S-Lactoylglutathione => (R)-Lactate. (R)-S-Lactoylglutathione + H2O <=> Glutathione + (R)-Lactate (R01736, EC 3.1.2.6). Catalysed by hydroxyacylglutathione hydrolase: ABAYE1362, ABAYE3392.
- Methylglyoxal => (R)-Lactate. (R)-Lactate <=> Methylglyoxal + H2O (R09796, EC 4.2.1.130). Catalysed by D-lactate dehydratase / protein deglycase: hchA (ABAYE0719).
- (R)-S-Lactoylglutathione <=> Methylglyoxal. (R)-S-Lactoylglutathione <=> Glutathione + Methylglyoxal (R02530, EC 4.4.1.5). Catalysed by lactoylglutathione lyase: gloA (ABAYE1052).

Other genes on the map
- tkrA (ABAYE1283): 2-keto-D-gluconate reductase (2-ketoaldonate reductase) [K00090; EC 1.1.1.79, 1.1.1.81, 1.1.1.215]
- ABAYE0451: conserved hypothetical protein [K29029; EC 5.3.2.2]

Compounds on the reference map, across all species
Pyruvate; Acetyl-CoA; Acetate; Oxaloacetate; Succinate; Formate; Thiamin diphosphate; Phosphoenolpyruvate; Malonyl-CoA; Acetaldehyde; Fumarate; (S)-Malate; (S)-Lactate; Acetyl phosphate; (R)-Lactate; Acetoacetyl-CoA; (S)-Lactaldehyde; Ethanol; Methylglyoxal; (R)-Lactaldehyde; (R)-2-Hydroxybutane-1,2,4-tricarboxylate; (R)-2-Ethylmalate; alpha-Isopropylmalate; Acetylenedicarboxylate; (R)-S-Lactoylglutathione; 2-Hydroxyethylenedicarboxylate; 2-(alpha-Hydroxyethyl)thiamine diphosphate; Acetyl adenylate; 2-Propylmalate; Enzyme N6-(lipoyl)lysine; Enzyme N6-(dihydrolipoyl)lysine; [Dihydrolipoyllysine-residue acetyltransferase] S-acetyldihydrolipoyllysine

Modules complete in this genome
- Phosphate acetyltransferase-acetate kinase pathway, acetyl-CoA => acetate (M00579)
- CAM (Crassulacean acid metabolism), dark (M00168)
- Pyruvate oxidation, pyruvate => acetyl-CoA (M00307)

Related pathways
- Glycolysis / Gluconeogenesis; Citrate cycle (TCA cycle); Fatty acid biosynthesis; Alanine, aspartate and glutamate metabolism; Glycine, serine and threonine metabolism; Valine, leucine and isoleucine biosynthesis; Lysine biosynthesis; Glyoxylate and dicarboxylate metabolism; Propanoate metabolism; Butanoate metabolism; Nicotinate and nicotinamide metabolism
